pcSecPichia_NG (edkerk/pcSecYeastSpecies): Reactions with no subsystem (part 25 of 116)
Organism: Komagataella phaffii GS115
18053 reactions and 849 genes.

4833. PAS chr1-4 0194 M8 GLNG Golgi N linked glycosylation II sec GnTII complex
   UDP-N-acetyl-D-glucosamine + PAS_chr1-4_0194_M8_GNG_M3GNA3 => H+ + UDP C9H11N2O12P2 + PAS_chr1-4_0194_M8_GNG_M3GNA4  (Golgi)

4834. PAS chr1-4 0194 M8 GLNG Golgi N linked glycosylation II sec GalT complex
   2 UDPgalactose + PAS_chr1-4_0194_M8_GNG_M3GNA4 => 2 UDP C9H11N2O12P2 + PAS_chr1-4_0194_M8_GNG_M3GNA4G2  (Golgi)

4835. PAS chr1-4 0194 M8 GLNG Golgi N linked glycosylation II sec SiaT complex
   2 cmpacnam + PAS_chr1-4_0194_M8_GNG_M3GNA4G2 => 2 CMP C9H12N3O8P + PAS_chr1-4_0194_M8_GNG_M3GNA4G2S2  (Golgi)

4836. PAS_chr1-4_0194_M8_GNG_M3GNA4G2S2 Mature
   PAS_chr1-4_0194_M8_GNG_M3GNA4G2S2 => PAS_chr1-4_0194_M8_GNG_M3GNA4G2S2_mature  (Golgi)

4837. PAS_chr1-4_0207 folding into m
   PAS_chr1-4_0207_peptide => PAS_chr1-4_0207_folding  (mitochondrion)

4838. PAS_chr1-4_0207 Misfolding
   PAS_chr1-4_0207_folding => PAS_chr1-4_0207_misfolding  (mitochondrion)

4839. PAS_chr1-4_0207 Misfolding
   PAS_chr1-4_0207_misfolding => PAS_chr1-4_0207_subunit  (mitochondrion)

4840. PAS_chr1-4_0212 folding into n
   PAS_chr1-4_0212_peptide => PAS_chr1-4_0212_folding  (nucleus)

4841. PAS_chr1-4_0212 Misfolding
   PAS_chr1-4_0212_folding => PAS_chr1-4_0212_misfolding  (nucleus)

4842. PAS_chr1-4_0212 Misfolding
   PAS_chr1-4_0212_misfolding => PAS_chr1-4_0212_subunit  (nucleus)

4843. PAS_chr1-4_0215 folding into m
   PAS_chr1-4_0215_peptide => PAS_chr1-4_0215_folding  (mitochondrion)

4844. PAS_chr1-4_0215 Misfolding
   PAS_chr1-4_0215_folding => PAS_chr1-4_0215_misfolding  (mitochondrion)

4845. PAS_chr1-4_0215 Misfolding
   PAS_chr1-4_0215_misfolding => PAS_chr1-4_0215_subunit  (mitochondrion)

4846. PAS_chr1-4_0233_degradation_misfolding_c
   PAS_chr1-4_0233_misfolding => PAS_chr1-4_0233_subunit  (cytoplasm)

4847. r_PAS_chr1-4_0233_subunit_degradation
   1402 H2O + 1402 ATP + PAS_chr1-4_0233_subunit => 1402 H+ + 1402 Phosphate + 48 L-Glutamine + 56 L-Glutamate + 1402 ADP + 28 L-Methionine + 93 L-Serine + 58 L-Alanine + 62 L-Aspartate + 55 Glycine + 45 L-Asparagine + 49 L-Arginine + 12 L-Tryptophan + 49 L-Phenylalanine + 57 L-Lysine + 35 L-Tyrosine + 72 L-Threonine + 19 L-Cysteine + 123 L-Leucine + 22 L-Histidine + 81 L-Valine + 32 L-Proline + 84 L-Isoleucine  (cytoplasm)

4848. PAS chr1-4 0233 M8 GLNG Golgi N linked glycosylation I sec ManI complex
   6 H2O + PAS_chr1-4_0233_M8 => 6 man + PAS_chr1-4_0233_M8_M5  (Golgi)

4849. PAS chr1-4 0233 M8 GLNG Golgi N linked glycosylation II sec ManII complex
   2 H2O + PAS_chr1-4_0233_M8_M5 => 2 man + PAS_chr1-4_0233_M8_M3  (Golgi)

4850. PAS chr1-4 0233 M8 GLNG Golgi N linked glycosylation III sec GnTI complex
   2 UDP-N-acetyl-D-glucosamine + PAS_chr1-4_0233_M8_M3 => 2 H+ + 2 UDP C9H11N2O12P2 + PAS_chr1-4_0233_M8_GNG_M3GNA3  (Golgi)

4851. PAS chr1-4 0233 M8 GLNG Golgi N linked glycosylation II sec GnTII complex
   2 UDP-N-acetyl-D-glucosamine + PAS_chr1-4_0233_M8_GNG_M3GNA3 => 2 H+ + 2 UDP C9H11N2O12P2 + PAS_chr1-4_0233_M8_GNG_M3GNA4  (Golgi)

4852. PAS chr1-4 0233 M8 GLNG Golgi N linked glycosylation II sec GalT complex
   4 UDPgalactose + PAS_chr1-4_0233_M8_GNG_M3GNA4 => 4 UDP C9H11N2O12P2 + PAS_chr1-4_0233_M8_GNG_M3GNA4G2  (Golgi)

4853. PAS chr1-4 0233 M8 GLNG Golgi N linked glycosylation II sec SiaT complex
   4 cmpacnam + PAS_chr1-4_0233_M8_GNG_M3GNA4G2 => 4 CMP C9H12N3O8P + PAS_chr1-4_0233_M8_GNG_M3GNA4G2S2  (Golgi)

4854. PAS_chr1-4_0233_M8_GNG_M3GNA4G2S2 Mature
   PAS_chr1-4_0233_M8_GNG_M3GNA4G2S2 => PAS_chr1-4_0233_M8_GNG_M3GNA4G2S2_mature  (Golgi)

4855. PAS_chr1-4_0243 folding into m
   PAS_chr1-4_0243_peptide => PAS_chr1-4_0243_folding  (mitochondrion)

4856. PAS_chr1-4_0243 Misfolding
   PAS_chr1-4_0243_folding => PAS_chr1-4_0243_misfolding  (mitochondrion)

4857. PAS_chr1-4_0243 Misfolding
   PAS_chr1-4_0243_misfolding => PAS_chr1-4_0243_subunit  (mitochondrion)

4858. PAS_chr1-4_0247 folding into n
   PAS_chr1-4_0247_peptide => PAS_chr1-4_0247_folding  (nucleus)

4859. PAS_chr1-4_0247 Misfolding
   PAS_chr1-4_0247_folding => PAS_chr1-4_0247_misfolding  (nucleus)

4860. PAS_chr1-4_0247 Misfolding
   PAS_chr1-4_0247_misfolding => PAS_chr1-4_0247_subunit  (nucleus)

4861. PAS_chr1-4_0254 folding into m
   PAS_chr1-4_0254_peptide => PAS_chr1-4_0254_folding  (mitochondrion)

4862. PAS_chr1-4_0254 Misfolding
   PAS_chr1-4_0254_folding => PAS_chr1-4_0254_misfolding  (mitochondrion)

4863. PAS_chr1-4_0254 Misfolding
   PAS_chr1-4_0254_misfolding => PAS_chr1-4_0254_subunit  (mitochondrion)

4864. PAS_chr1-4_0274_degradation_misfolding_c
   PAS_chr1-4_0274_misfolding => PAS_chr1-4_0274_subunit  (cytoplasm)

4865. r_PAS_chr1-4_0274_subunit_degradation
   167 H2O + 167 ATP + PAS_chr1-4_0274_subunit => 167 H+ + 167 Phosphate + 5 L-Glutamine + 9 L-Glutamate + 167 ADP + 4 L-Methionine + 9 L-Serine + 7 L-Alanine + 9 L-Aspartate + 8 Glycine + 9 L-Asparagine + 17 L-Arginine + 3 L-Tryptophan + 2 L-Phenylalanine + 9 L-Lysine + 6 L-Tyrosine + 8 L-Threonine + 4 L-Leucine + 2 L-Histidine + 5 L-Valine + 6 L-Proline + 8 L-Isoleucine  (cytoplasm)

4866. PAS chr1-4 0274 OG M1 M8 GLNG Golgi N linked glycosylation I sec ManI complex
   3 H2O + PAS_chr1-4_0274_OG_M1_M8 => 3 man + PAS_chr1-4_0274_OG_M1_M8_M5  (Golgi)

4867. PAS chr1-4 0274 OG M1 M8 GLNG Golgi N linked glycosylation II sec ManII complex
   H2O + PAS_chr1-4_0274_OG_M1_M8_M5 => man + PAS_chr1-4_0274_OG_M1_M8_M3  (Golgi)

4868. PAS chr1-4 0274 OG M1 M8 GLNG Golgi N linked glycosylation III sec GnTI complex
   UDP-N-acetyl-D-glucosamine + PAS_chr1-4_0274_OG_M1_M8_M3 => H+ + UDP C9H11N2O12P2 + PAS_chr1-4_0274_OG_M1_M8_GNG_M3GNA3  (Golgi)

4869. PAS chr1-4 0274 OG M1 M8 GLNG Golgi N linked glycosylation II sec GnTII complex
   UDP-N-acetyl-D-glucosamine + PAS_chr1-4_0274_OG_M1_M8_GNG_M3GNA3 => H+ + UDP C9H11N2O12P2 + PAS_chr1-4_0274_OG_M1_M8_GNG_M3GNA4  (Golgi)

4870. PAS chr1-4 0274 OG M1 M8 GLNG Golgi N linked glycosylation II sec GalT complex
   2 UDPgalactose + PAS_chr1-4_0274_OG_M1_M8_GNG_M3GNA4 => 2 UDP C9H11N2O12P2 + PAS_chr1-4_0274_OG_M1_M8_GNG_M3GNA4G2  (Golgi)

4871. PAS chr1-4 0274 OG M1 M8 GLNG Golgi N linked glycosylation II sec SiaT complex
   2 cmpacnam + PAS_chr1-4_0274_OG_M1_M8_GNG_M3GNA4G2 => 2 CMP C9H12N3O8P + PAS_chr1-4_0274_OG_M1_M8_GNG_M3GNA4G2S2  (Golgi)

4872. PAS chr1-4 0274 OG M1 M8 GNG M3GNA4G2S2 GLOG Golgi O linked manosylation I sec KTR complex
   2 GDP-D-mannose + PAS_chr1-4_0274_OG_M1_M8_GNG_M3GNA4G2S2 => 2 GDP + PAS_chr1-4_0274_OG_M1_M8_GNG_M3GNA4G2S2_GOG_G1  (Golgi)

4873. PAS_chr1-4_0274_OG_M1_M8_GNG_M3GNA4G2S2_GOG_G1 Mature
   PAS_chr1-4_0274_OG_M1_M8_GNG_M3GNA4G2S2_GOG_G1 => PAS_chr1-4_0274_OG_M1_M8_GNG_M3GNA4G2S2_GOG_G1_mature  (Golgi)

4874. PAS_chr1-4_0287 folding into n
   PAS_chr1-4_0287_peptide => PAS_chr1-4_0287_folding  (nucleus)

4875. PAS_chr1-4_0287 Misfolding
   PAS_chr1-4_0287_folding => PAS_chr1-4_0287_misfolding  (nucleus)

4876. PAS_chr1-4_0287 Misfolding
   PAS_chr1-4_0287_misfolding => PAS_chr1-4_0287_subunit  (nucleus)

4877. PAS_chr1-4_0299 folding into m
   PAS_chr1-4_0299_peptide => PAS_chr1-4_0299_folding  (mitochondrion)

4878. PAS_chr1-4_0299 Misfolding
   PAS_chr1-4_0299_folding => PAS_chr1-4_0299_misfolding  (mitochondrion)

4879. PAS_chr1-4_0299 Misfolding
   PAS_chr1-4_0299_misfolding => PAS_chr1-4_0299_subunit  (mitochondrion)

4880. PAS_chr1-4_0304 folding into p
   PAS_chr1-4_0304_peptide => PAS_chr1-4_0304_folding  (peroxisome)

4881. PAS_chr1-4_0304 Misfolding
   PAS_chr1-4_0304_folding => PAS_chr1-4_0304_misfolding  (peroxisome)

4882. PAS_chr1-4_0304 Misfolding
   PAS_chr1-4_0304_misfolding => PAS_chr1-4_0304_subunit  (peroxisome)

4883. PAS_chr1-4_0313 folding into m
   PAS_chr1-4_0313_peptide => PAS_chr1-4_0313_folding  (mitochondrion)

4884. PAS_chr1-4_0313 Misfolding
   PAS_chr1-4_0313_folding => PAS_chr1-4_0313_misfolding  (mitochondrion)

4885. PAS_chr1-4_0313 Misfolding
   PAS_chr1-4_0313_misfolding => PAS_chr1-4_0313_subunit  (mitochondrion)

4886. PAS_chr1-4_0324 folding into n
   PAS_chr1-4_0324_peptide => PAS_chr1-4_0324_folding  (nucleus)

4887. PAS_chr1-4_0324 Misfolding
   PAS_chr1-4_0324_folding => PAS_chr1-4_0324_misfolding  (nucleus)

4888. PAS_chr1-4_0324 Misfolding
   PAS_chr1-4_0324_misfolding => PAS_chr1-4_0324_subunit  (nucleus)

4889. PAS chr1-4 0325 ERAD misfold sec Kar2p complex
   23 ATP + 23 H2O + PAS_chr1-4_0325 => 23 ADP + 23 Phosphate + 23 H+ + PAS_chr1-4_0325_misf  (endoplasmic reticulum)

4890. PAS_chr1-4_0325_ERAD2B
   PAS_chr1-4_0325_misf => PAS_chr1-4_0325_misf_G1  (endoplasmic reticulum)

4891. PAS_chr1-4_0325_ER no real function3
   PAS_chr1-4_0325_misf_G1 => PAS_chr1-4_0325_misf_G2  (endoplasmic reticulum)

4892. PAS_chr1-4_0325_ER no real function4
   PAS_chr1-4_0325_misf_G2 => PAS_chr1-4_0325_misf_G3  (endoplasmic reticulum)

4893. PAS chr1-4 0325 GPImisfoldII
   PAS_chr1-4_0325_misf_G3 => PAS_chr1-4_0325_misf_G4  (endoplasmic reticulum)

4894. PAS_chr1-4_0325_Survaliancecplx formation of misfoled protein_Yos9p_Hrd3p_Hrd1p_Usa1p_Der1p
   PAS_chr1-4_0325_misf_G4 => PAS_chr1-4_0325_misf_G5  (endoplasmic reticulum)

4895. PAS_chr1-4_0325_cycle_accumulation
   PAS_chr1-4_0325_misf => PAS_chr1-4_0325_misf2  (endoplasmic reticulum)

4896. PAS chr1-4 0325 cycle accumulation sec acc kar2p complex
   230 ATP + 230 H2O + PAS_chr1-4_0325_misf2 => 230 ADP + 230 Phosphate + 230 H+ + PAS_chr1-4_0325_misfolding_acc  (endoplasmic reticulum)

4897. PAS chr1-4 0325 ERAD sec Dsk2p Rad23p Uba1p complex
   PAS_chr1-4_0325_misf_G6 => PAS_chr1-4_0325_misfolding  (cytoplasm)

4898. PAS_chr1-4_0325_degradation_misfolding_c
   PAS_chr1-4_0325_misfolding => PAS_chr1-4_0325_subunit  (cytoplasm)

4899. r_PAS_chr1-4_0325_subunit_degradation
   1173 H2O + 1173 ATP + PAS_chr1-4_0325_subunit => 1173 H+ + 1173 Phosphate + 29 L-Glutamine + 49 L-Glutamate + 1173 ADP + 33 L-Methionine + 82 L-Serine + 65 L-Alanine + 54 L-Aspartate + 60 Glycine + 43 L-Asparagine + 34 L-Arginine + 5 L-Tryptophan + 37 L-Phenylalanine + 52 L-Lysine + 22 L-Tyrosine + 53 L-Threonine + 10 L-Cysteine + 87 L-Leucine + 13 L-Histidine + 70 L-Valine + 35 L-Proline + 71 L-Isoleucine  (cytoplasm)

4900. PAS_chr1-4_0325_COPII_TransM_ERGL1B_sec_Sec12p_Sar1p_Sec23p_Sec24p_Bet1p_Bos1p_complex Pre budding complex forming for soluble proteins
   H2O + GTP + PAS_chr1-4_0325 => Phosphate + H+ + GDP + PAS_chr1-4_0325_COP_coated  (endoplasmic reticulum)

4901. PAS_chr1-4_0325_COPII_TransM_ERGL1B_sec_Sec12p_Sar1p_Shl23p_Lst1p_Bet1p_Bos1p_complex Pre budding complex forming for soluble proteins
   H2O + GTP + PAS_chr1-4_0325 => Phosphate + H+ + GDP + PAS_chr1-4_0325_COP_coated  (endoplasmic reticulum)

4902. PAS_chr1-4_0325 Mature
   PAS_chr1-4_0325 => PAS_chr1-4_0325_mature  (Golgi)

4903. PAS_chr1-4_0359 folding into n
   PAS_chr1-4_0359_peptide => PAS_chr1-4_0359_folding  (nucleus)

4904. PAS_chr1-4_0359 Misfolding
   PAS_chr1-4_0359_folding => PAS_chr1-4_0359_misfolding  (nucleus)

4905. PAS_chr1-4_0359 Misfolding
   PAS_chr1-4_0359_misfolding => PAS_chr1-4_0359_subunit  (nucleus)

4906. PAS chr1-4 0367 ERAD misfold sec Kar2p complex
   10 ATP + 10 H2O + PAS_chr1-4_0367 => 10 ADP + 10 Phosphate + 10 H+ + PAS_chr1-4_0367_misf  (endoplasmic reticulum)

4907. PAS_chr1-4_0367_ERAD2B
   PAS_chr1-4_0367_misf => PAS_chr1-4_0367_misf_G1  (endoplasmic reticulum)

4908. PAS_chr1-4_0367_ER no real function3
   PAS_chr1-4_0367_misf_G1 => PAS_chr1-4_0367_misf_G2  (endoplasmic reticulum)

4909. PAS_chr1-4_0367_ER no real function4
   PAS_chr1-4_0367_misf_G2 => PAS_chr1-4_0367_misf_G3  (endoplasmic reticulum)

4910. PAS chr1-4 0367 GPImisfoldII
   PAS_chr1-4_0367_misf_G3 => PAS_chr1-4_0367_misf_G4  (endoplasmic reticulum)

4911. PAS chr1-4 0367 sec Ubc6p Ubc7p Hrd1p Hrd3p Der1p complex
   PAS_chr1-4_0367_misf_G4 => PAS_chr1-4_0367_misf_G5  (endoplasmic reticulum)

4912. PAS_chr1-4_0367_ERADM2_sec_Ubc6p_Ubc7p_Doa10p_complex
   PAS_chr1-4_0367_misf_G4 => PAS_chr1-4_0367_misf_G5  (endoplasmic reticulum)

4913. PAS_chr1-4_0367_cycle_accumulation
   PAS_chr1-4_0367_misf => PAS_chr1-4_0367_misf2  (endoplasmic reticulum)

4914. PAS chr1-4 0367 cycle accumulation sec acc kar2p complex
   100 ATP + 100 H2O + PAS_chr1-4_0367_misf2 => 100 ADP + 100 Phosphate + 100 H+ + PAS_chr1-4_0367_misfolding_acc  (endoplasmic reticulum)

4915. PAS chr1-4 0367 ERAD sec Dsk2p Rad23p Uba1p complex
   PAS_chr1-4_0367_misf_G6 => PAS_chr1-4_0367_misfolding  (cytoplasm)

4916. PAS_chr1-4_0367_degradation_misfolding_c
   PAS_chr1-4_0367_misfolding => PAS_chr1-4_0367_subunit  (cytoplasm)

4917. r_PAS_chr1-4_0367_subunit_degradation
   499 H2O + 499 ATP + PAS_chr1-4_0367_subunit => 499 H+ + 499 Phosphate + 10 L-Glutamine + 15 L-Glutamate + 499 ADP + 11 L-Methionine + 21 L-Serine + 21 L-Alanine + 20 L-Aspartate + 22 Glycine + 15 L-Asparagine + 15 L-Arginine + 11 L-Tryptophan + 25 L-Phenylalanine + 22 L-Lysine + 23 L-Tyrosine + 22 L-Threonine + 5 L-Cysteine + 44 L-Leucine + 19 L-Histidine + 22 L-Valine + 17 L-Proline + 25 L-Isoleucine  (cytoplasm)

4918. PAS_chr1-4_0367_COPII_TransM_ERGL1B_sec_Sec12p_Sar1p_Sec23p_Sec24p_Bet1p_Bos1p_complex Pre budding complex forming for soluble proteins
   H2O + GTP + PAS_chr1-4_0367 => Phosphate + H+ + GDP + PAS_chr1-4_0367_COP_coated  (endoplasmic reticulum)

4919. PAS_chr1-4_0367_COPII_TransM_ERGL1B_sec_Sec12p_Sar1p_Shl23p_Lst1p_Bet1p_Bos1p_complex Pre budding complex forming for soluble proteins
   H2O + GTP + PAS_chr1-4_0367 => Phosphate + H+ + GDP + PAS_chr1-4_0367_COP_coated  (endoplasmic reticulum)

4920. PAS_chr1-4_0367 Mature
   PAS_chr1-4_0367 => PAS_chr1-4_0367_mature  (Golgi)

4921. PAS_chr1-4_0371 folding into m
   PAS_chr1-4_0371_peptide => PAS_chr1-4_0371_folding  (mitochondrion)

4922. PAS_chr1-4_0371 Misfolding
   PAS_chr1-4_0371_folding => PAS_chr1-4_0371_misfolding  (mitochondrion)

4923. PAS_chr1-4_0371 Misfolding
   PAS_chr1-4_0371_misfolding => PAS_chr1-4_0371_subunit  (mitochondrion)

4924. PAS_chr1-4_0381_degradation_misfolding_c
   PAS_chr1-4_0381_misfolding => PAS_chr1-4_0381_subunit  (cytoplasm)

4925. r_PAS_chr1-4_0381_subunit_degradation
   1280 H2O + 1280 ATP + PAS_chr1-4_0381_subunit => 1280 H+ + 1280 Phosphate + 32 L-Glutamine + 36 L-Glutamate + 1280 ADP + 28 L-Methionine + 67 L-Serine + 51 L-Alanine + 43 L-Aspartate + 59 Glycine + 60 L-Asparagine + 30 L-Arginine + 18 L-Tryptophan + 63 L-Phenylalanine + 41 L-Lysine + 35 L-Tyrosine + 62 L-Threonine + 15 L-Cysteine + 128 L-Leucine + 24 L-Histidine + 58 L-Valine + 37 L-Proline + 99 L-Isoleucine  (cytoplasm)

4926. PAS chr1-4 0381 OG M1 M8 GLNG Golgi N linked glycosylation I sec ManI complex
   6 H2O + PAS_chr1-4_0381_OG_M1_M8 => 6 man + PAS_chr1-4_0381_OG_M1_M8_M5  (Golgi)

4927. PAS chr1-4 0381 OG M1 M8 GLNG Golgi N linked glycosylation II sec ManII complex
   2 H2O + PAS_chr1-4_0381_OG_M1_M8_M5 => 2 man + PAS_chr1-4_0381_OG_M1_M8_M3  (Golgi)

4928. PAS chr1-4 0381 OG M1 M8 GLNG Golgi N linked glycosylation III sec GnTI complex
   2 UDP-N-acetyl-D-glucosamine + PAS_chr1-4_0381_OG_M1_M8_M3 => 2 H+ + 2 UDP C9H11N2O12P2 + PAS_chr1-4_0381_OG_M1_M8_GNG_M3GNA3  (Golgi)

4929. PAS chr1-4 0381 OG M1 M8 GLNG Golgi N linked glycosylation II sec GnTII complex
   2 UDP-N-acetyl-D-glucosamine + PAS_chr1-4_0381_OG_M1_M8_GNG_M3GNA3 => 2 H+ + 2 UDP C9H11N2O12P2 + PAS_chr1-4_0381_OG_M1_M8_GNG_M3GNA4  (Golgi)

4930. PAS chr1-4 0381 OG M1 M8 GLNG Golgi N linked glycosylation II sec GalT complex
   4 UDPgalactose + PAS_chr1-4_0381_OG_M1_M8_GNG_M3GNA4 => 4 UDP C9H11N2O12P2 + PAS_chr1-4_0381_OG_M1_M8_GNG_M3GNA4G2  (Golgi)

4931. PAS chr1-4 0381 OG M1 M8 GLNG Golgi N linked glycosylation II sec SiaT complex
   4 cmpacnam + PAS_chr1-4_0381_OG_M1_M8_GNG_M3GNA4G2 => 4 CMP C9H12N3O8P + PAS_chr1-4_0381_OG_M1_M8_GNG_M3GNA4G2S2  (Golgi)

4932. PAS chr1-4 0381 OG M1 M8 GNG M3GNA4G2S2 GLOG Golgi O linked manosylation I sec KTR complex
   2 GDP-D-mannose + PAS_chr1-4_0381_OG_M1_M8_GNG_M3GNA4G2S2 => 2 GDP + PAS_chr1-4_0381_OG_M1_M8_GNG_M3GNA4G2S2_GOG_G1  (Golgi)

4933. PAS_chr1-4_0381_OG_M1_M8_GNG_M3GNA4G2S2_GOG_G1 Mature
   PAS_chr1-4_0381_OG_M1_M8_GNG_M3GNA4G2S2_GOG_G1 => PAS_chr1-4_0381_OG_M1_M8_GNG_M3GNA4G2S2_GOG_G1_mature  (Golgi)

4934. PAS_chr1-4_0394_degradation_misfolding_c
   PAS_chr1-4_0394_misfolding => PAS_chr1-4_0394_subunit  (cytoplasm)

4935. r_PAS_chr1-4_0394_subunit_degradation
   614 H2O + 614 ATP + PAS_chr1-4_0394_subunit => 614 H+ + 614 Phosphate + 11 L-Glutamine + 12 L-Glutamate + 614 ADP + 18 L-Methionine + 29 L-Serine + 50 L-Alanine + 21 L-Aspartate + 55 Glycine + 19 L-Asparagine + 11 L-Arginine + 16 L-Tryptophan + 33 L-Phenylalanine + 14 L-Lysine + 13 L-Tyrosine + 26 L-Threonine + 13 L-Cysteine + 48 L-Leucine + 6 L-Histidine + 41 L-Valine + 20 L-Proline + 18 L-Isoleucine  (cytoplasm)

4936. PAS chr1-4 0394 OG M1 M8 GLNG Golgi N linked glycosylation I sec ManI complex
   3 H2O + PAS_chr1-4_0394_OG_M1_M8 => 3 man + PAS_chr1-4_0394_OG_M1_M8_M5  (Golgi)

4937. PAS chr1-4 0394 OG M1 M8 GLNG Golgi N linked glycosylation II sec ManII complex
   H2O + PAS_chr1-4_0394_OG_M1_M8_M5 => man + PAS_chr1-4_0394_OG_M1_M8_M3  (Golgi)

4938. PAS chr1-4 0394 OG M1 M8 GLNG Golgi N linked glycosylation III sec GnTI complex
   UDP-N-acetyl-D-glucosamine + PAS_chr1-4_0394_OG_M1_M8_M3 => H+ + UDP C9H11N2O12P2 + PAS_chr1-4_0394_OG_M1_M8_GNG_M3GNA3  (Golgi)

4939. PAS chr1-4 0394 OG M1 M8 GLNG Golgi N linked glycosylation II sec GnTII complex
   UDP-N-acetyl-D-glucosamine + PAS_chr1-4_0394_OG_M1_M8_GNG_M3GNA3 => H+ + UDP C9H11N2O12P2 + PAS_chr1-4_0394_OG_M1_M8_GNG_M3GNA4  (Golgi)

4940. PAS chr1-4 0394 OG M1 M8 GLNG Golgi N linked glycosylation II sec GalT complex
   2 UDPgalactose + PAS_chr1-4_0394_OG_M1_M8_GNG_M3GNA4 => 2 UDP C9H11N2O12P2 + PAS_chr1-4_0394_OG_M1_M8_GNG_M3GNA4G2  (Golgi)

4941. PAS chr1-4 0394 OG M1 M8 GLNG Golgi N linked glycosylation II sec SiaT complex
   2 cmpacnam + PAS_chr1-4_0394_OG_M1_M8_GNG_M3GNA4G2 => 2 CMP C9H12N3O8P + PAS_chr1-4_0394_OG_M1_M8_GNG_M3GNA4G2S2  (Golgi)

4942. PAS chr1-4 0394 OG M1 M8 GNG M3GNA4G2S2 GLOG Golgi O linked manosylation I sec KTR complex
   4 GDP-D-mannose + PAS_chr1-4_0394_OG_M1_M8_GNG_M3GNA4G2S2 => 4 GDP + PAS_chr1-4_0394_OG_M1_M8_GNG_M3GNA4G2S2_GOG_G1  (Golgi)

4943. PAS_chr1-4_0394_OG_M1_M8_GNG_M3GNA4G2S2_GOG_G1 Mature
   PAS_chr1-4_0394_OG_M1_M8_GNG_M3GNA4G2S2_GOG_G1 => PAS_chr1-4_0394_OG_M1_M8_GNG_M3GNA4G2S2_GOG_G1_mature  (Golgi)

4944. PAS_chr1-4_0417_degradation_misfolding_c
   PAS_chr1-4_0417_misfolding => PAS_chr1-4_0417_subunit  (cytoplasm)

4945. r_PAS_chr1-4_0417_subunit_degradation
   713 H2O + 713 ATP + PAS_chr1-4_0417_subunit => 713 H+ + 713 Phosphate + 14 L-Glutamine + 33 L-Glutamate + 713 ADP + 11 L-Methionine + 39 L-Serine + 32 L-Alanine + 36 L-Aspartate + 30 Glycine + 22 L-Asparagine + 23 L-Arginine + 10 L-Tryptophan + 33 L-Phenylalanine + 48 L-Lysine + 22 L-Tyrosine + 26 L-Threonine + 3 L-Cysteine + 49 L-Leucine + 9 L-Histidine + 40 L-Valine + 25 L-Proline + 45 L-Isoleucine  (cytoplasm)

4946. PAS chr1-4 0417 M8 GLNG Golgi N linked glycosylation I sec ManI complex
   3 H2O + PAS_chr1-4_0417_M8 => 3 man + PAS_chr1-4_0417_M8_M5  (Golgi)

4947. PAS chr1-4 0417 M8 GLNG Golgi N linked glycosylation II sec ManII complex
   H2O + PAS_chr1-4_0417_M8_M5 => man + PAS_chr1-4_0417_M8_M3  (Golgi)

4948. PAS chr1-4 0417 M8 GLNG Golgi N linked glycosylation III sec GnTI complex
   UDP-N-acetyl-D-glucosamine + PAS_chr1-4_0417_M8_M3 => H+ + UDP C9H11N2O12P2 + PAS_chr1-4_0417_M8_GNG_M3GNA3  (Golgi)

4949. PAS chr1-4 0417 M8 GLNG Golgi N linked glycosylation II sec GnTII complex
   UDP-N-acetyl-D-glucosamine + PAS_chr1-4_0417_M8_GNG_M3GNA3 => H+ + UDP C9H11N2O12P2 + PAS_chr1-4_0417_M8_GNG_M3GNA4  (Golgi)

4950. PAS chr1-4 0417 M8 GLNG Golgi N linked glycosylation II sec GalT complex
   2 UDPgalactose + PAS_chr1-4_0417_M8_GNG_M3GNA4 => 2 UDP C9H11N2O12P2 + PAS_chr1-4_0417_M8_GNG_M3GNA4G2  (Golgi)

4951. PAS chr1-4 0417 M8 GLNG Golgi N linked glycosylation II sec SiaT complex
   2 cmpacnam + PAS_chr1-4_0417_M8_GNG_M3GNA4G2 => 2 CMP C9H12N3O8P + PAS_chr1-4_0417_M8_GNG_M3GNA4G2S2  (Golgi)

4952. PAS_chr1-4_0417_M8_GNG_M3GNA4G2S2 Mature
   PAS_chr1-4_0417_M8_GNG_M3GNA4G2S2 => PAS_chr1-4_0417_M8_GNG_M3GNA4G2S2_mature  (Golgi)

4953. PAS_chr1-4_0420 folding into m
   PAS_chr1-4_0420_peptide => PAS_chr1-4_0420_folding  (mitochondrion)

4954. PAS_chr1-4_0420 Misfolding
   PAS_chr1-4_0420_folding => PAS_chr1-4_0420_misfolding  (mitochondrion)

4955. PAS_chr1-4_0420 Misfolding
   PAS_chr1-4_0420_misfolding => PAS_chr1-4_0420_subunit  (mitochondrion)

4956. PAS_chr1-4_0421 folding into n
   PAS_chr1-4_0421_peptide => PAS_chr1-4_0421_folding  (nucleus)

4957. PAS_chr1-4_0421 Misfolding
   PAS_chr1-4_0421_folding => PAS_chr1-4_0421_misfolding  (nucleus)

4958. PAS_chr1-4_0421 Misfolding
   PAS_chr1-4_0421_misfolding => PAS_chr1-4_0421_subunit  (nucleus)

4959. PAS_chr1-4_0423 folding into m
   PAS_chr1-4_0423_peptide => PAS_chr1-4_0423_folding  (mitochondrion)

4960. PAS_chr1-4_0423 Misfolding
   PAS_chr1-4_0423_folding => PAS_chr1-4_0423_misfolding  (mitochondrion)

4961. PAS_chr1-4_0423 Misfolding
   PAS_chr1-4_0423_misfolding => PAS_chr1-4_0423_subunit  (mitochondrion)

4962. PAS_chr1-4_0425 folding into m
   PAS_chr1-4_0425_peptide => PAS_chr1-4_0425_folding  (mitochondrion)

4963. PAS_chr1-4_0425 Misfolding
   PAS_chr1-4_0425_folding => PAS_chr1-4_0425_misfolding  (mitochondrion)

4964. PAS_chr1-4_0425 Misfolding
   PAS_chr1-4_0425_misfolding => PAS_chr1-4_0425_subunit  (mitochondrion)

4965. PAS_chr1-4_0426_degradation_misfolding_c
   PAS_chr1-4_0426_misfolding => PAS_chr1-4_0426_subunit  (cytoplasm)

4966. r_PAS_chr1-4_0426_subunit_degradation
   378 H2O + 378 ATP + PAS_chr1-4_0426_subunit => 378 H+ + 378 Phosphate + 11 L-Glutamine + 18 L-Glutamate + 378 ADP + 3 L-Methionine + 29 L-Serine + 28 L-Alanine + 31 L-Aspartate + 23 Glycine + 13 L-Asparagine + 7 L-Arginine + 8 L-Tryptophan + 15 L-Phenylalanine + 12 L-Lysine + 12 L-Tyrosine + 12 L-Threonine + 4 L-Cysteine + 24 L-Leucine + L-Histidine + 19 L-Valine + 9 L-Proline + 13 L-Isoleucine  (cytoplasm)

4967. PAS chr1-4 0426 M8 GLNG Golgi N linked glycosylation I sec ManI complex
   3 H2O + PAS_chr1-4_0426_M8 => 3 man + PAS_chr1-4_0426_M8_M5  (Golgi)

4968. PAS chr1-4 0426 M8 GLNG Golgi N linked glycosylation II sec ManII complex
   H2O + PAS_chr1-4_0426_M8_M5 => man + PAS_chr1-4_0426_M8_M3  (Golgi)

4969. PAS chr1-4 0426 M8 GLNG Golgi N linked glycosylation III sec GnTI complex
   UDP-N-acetyl-D-glucosamine + PAS_chr1-4_0426_M8_M3 => H+ + UDP C9H11N2O12P2 + PAS_chr1-4_0426_M8_GNG_M3GNA3  (Golgi)

4970. PAS chr1-4 0426 M8 GLNG Golgi N linked glycosylation II sec GnTII complex
   UDP-N-acetyl-D-glucosamine + PAS_chr1-4_0426_M8_GNG_M3GNA3 => H+ + UDP C9H11N2O12P2 + PAS_chr1-4_0426_M8_GNG_M3GNA4  (Golgi)

4971. PAS chr1-4 0426 M8 GLNG Golgi N linked glycosylation II sec GalT complex
   2 UDPgalactose + PAS_chr1-4_0426_M8_GNG_M3GNA4 => 2 UDP C9H11N2O12P2 + PAS_chr1-4_0426_M8_GNG_M3GNA4G2  (Golgi)

4972. PAS chr1-4 0426 M8 GLNG Golgi N linked glycosylation II sec SiaT complex
   2 cmpacnam + PAS_chr1-4_0426_M8_GNG_M3GNA4G2 => 2 CMP C9H12N3O8P + PAS_chr1-4_0426_M8_GNG_M3GNA4G2S2  (Golgi)

4973. PAS_chr1-4_0426_M8_GNG_M3GNA4G2S2 Mature
   PAS_chr1-4_0426_M8_GNG_M3GNA4G2S2 => PAS_chr1-4_0426_M8_GNG_M3GNA4G2S2_mature  (Golgi)

4974. PAS_chr1-4_0441_degradation_misfolding_c
   PAS_chr1-4_0441_misfolding => PAS_chr1-4_0441_subunit  (cytoplasm)

4975. r_PAS_chr1-4_0441_subunit_degradation
   900 H2O + 900 ATP + PAS_chr1-4_0441_subunit => 900 H+ + 900 Phosphate + 24 L-Glutamine + 42 L-Glutamate + 900 ADP + 15 L-Methionine + 48 L-Serine + 41 L-Alanine + 47 L-Aspartate + 47 Glycine + 38 L-Asparagine + 26 L-Arginine + 11 L-Tryptophan + 36 L-Phenylalanine + 41 L-Lysine + 31 L-Tyrosine + 41 L-Threonine + 12 L-Cysteine + 47 L-Leucine + 27 L-Histidine + 42 L-Valine + 38 L-Proline + 40 L-Isoleucine  (cytoplasm)

4976. PAS chr1-4 0441 M8 GLNG Golgi N linked glycosylation I sec ManI complex
   6 H2O + PAS_chr1-4_0441_M8 => 6 man + PAS_chr1-4_0441_M8_M5  (Golgi)

4977. PAS chr1-4 0441 M8 GLNG Golgi N linked glycosylation II sec ManII complex
   2 H2O + PAS_chr1-4_0441_M8_M5 => 2 man + PAS_chr1-4_0441_M8_M3  (Golgi)

4978. PAS chr1-4 0441 M8 GLNG Golgi N linked glycosylation III sec GnTI complex
   2 UDP-N-acetyl-D-glucosamine + PAS_chr1-4_0441_M8_M3 => 2 H+ + 2 UDP C9H11N2O12P2 + PAS_chr1-4_0441_M8_GNG_M3GNA3  (Golgi)

4979. PAS chr1-4 0441 M8 GLNG Golgi N linked glycosylation II sec GnTII complex
   2 UDP-N-acetyl-D-glucosamine + PAS_chr1-4_0441_M8_GNG_M3GNA3 => 2 H+ + 2 UDP C9H11N2O12P2 + PAS_chr1-4_0441_M8_GNG_M3GNA4  (Golgi)

4980. PAS chr1-4 0441 M8 GLNG Golgi N linked glycosylation II sec GalT complex
   4 UDPgalactose + PAS_chr1-4_0441_M8_GNG_M3GNA4 => 4 UDP C9H11N2O12P2 + PAS_chr1-4_0441_M8_GNG_M3GNA4G2  (Golgi)

4981. PAS chr1-4 0441 M8 GLNG Golgi N linked glycosylation II sec SiaT complex
   4 cmpacnam + PAS_chr1-4_0441_M8_GNG_M3GNA4G2 => 4 CMP C9H12N3O8P + PAS_chr1-4_0441_M8_GNG_M3GNA4G2S2  (Golgi)

4982. PAS_chr1-4_0441_M8_GNG_M3GNA4G2S2 Mature
   PAS_chr1-4_0441_M8_GNG_M3GNA4G2S2 => PAS_chr1-4_0441_M8_GNG_M3GNA4G2S2_mature  (Golgi)

4983. PAS_chr1-4_0445 folding into m
   PAS_chr1-4_0445_peptide => PAS_chr1-4_0445_folding  (mitochondrion)

4984. PAS_chr1-4_0445 Misfolding
   PAS_chr1-4_0445_folding => PAS_chr1-4_0445_misfolding  (mitochondrion)

4985. PAS_chr1-4_0445 Misfolding
   PAS_chr1-4_0445_misfolding => PAS_chr1-4_0445_subunit  (mitochondrion)

4986. PAS chr1-4 0448 ERAD misfold sec Kar2p complex
   5 ATP + 5 H2O + PAS_chr1-4_0448 => 5 ADP + 5 Phosphate + 5 H+ + PAS_chr1-4_0448_misf  (endoplasmic reticulum)

4987. PAS_chr1-4_0448_ERAD2B
   PAS_chr1-4_0448_misf => PAS_chr1-4_0448_misf_G1  (endoplasmic reticulum)

4988. PAS_chr1-4_0448_ER no real function3
   PAS_chr1-4_0448_misf_G1 => PAS_chr1-4_0448_misf_G2  (endoplasmic reticulum)

4989. PAS_chr1-4_0448_ER no real function4
   PAS_chr1-4_0448_misf_G2 => PAS_chr1-4_0448_misf_G3  (endoplasmic reticulum)

4990. PAS chr1-4 0448 GPImisfoldII
   PAS_chr1-4_0448_misf_G3 => PAS_chr1-4_0448_misf_G4  (endoplasmic reticulum)

4991. PAS_chr1-4_0448_Survaliancecplx formation of misfoled protein_Yos9p_Hrd3p_Hrd1p_Usa1p_Der1p
   PAS_chr1-4_0448_misf_G4 => PAS_chr1-4_0448_misf_G5  (endoplasmic reticulum)

4992. PAS_chr1-4_0448_cycle_accumulation
   PAS_chr1-4_0448_misf => PAS_chr1-4_0448_misf2  (endoplasmic reticulum)

4993. PAS chr1-4 0448 cycle accumulation sec acc kar2p complex
   50 ATP + 50 H2O + PAS_chr1-4_0448_misf2 => 50 ADP + 50 Phosphate + 50 H+ + PAS_chr1-4_0448_misfolding_acc  (endoplasmic reticulum)

4994. PAS chr1-4 0448 ERAD sec Dsk2p Rad23p Uba1p complex
   PAS_chr1-4_0448_misf_G6 => PAS_chr1-4_0448_misfolding  (cytoplasm)

4995. PAS_chr1-4_0448_degradation_misfolding_c
   PAS_chr1-4_0448_misfolding => PAS_chr1-4_0448_subunit  (cytoplasm)

4996. r_PAS_chr1-4_0448_subunit_degradation
   223 H2O + 223 ATP + PAS_chr1-4_0448_subunit => 223 H+ + 223 Phosphate + 9 L-Glutamine + 11 L-Glutamate + 223 ADP + L-Methionine + 10 L-Serine + 6 L-Alanine + 12 L-Aspartate + 11 Glycine + 12 L-Asparagine + 6 L-Arginine + 8 L-Phenylalanine + 18 L-Lysine + 5 L-Tyrosine + 10 L-Threonine + L-Cysteine + 23 L-Leucine + 2 L-Histidine + 13 L-Valine + 3 L-Proline + 12 L-Isoleucine  (cytoplasm)

4997. PAS_chr1-4_0448_s_COPII_normal_ERGL1A_sec_Sec12p_Sar1p_Sec23p_Sec24p_Erv29p_Bet1p_Bos1p_complex Pre budding complex forming for soluble proteins
   H2O + GTP + PAS_chr1-4_0448 => Phosphate + H+ + GDP + PAS_chr1-4_0448_COP_coated  (endoplasmic reticulum)

4998. PAS_chr1-4_0448_s_COPII_normal_ERGL1A_sec_Sec12p_Sar1p_Shl23p_Lst1p_Erv29p_Bet1p_Bos1p_complex Pre budding complex forming for soluble proteins
   H2O + GTP + PAS_chr1-4_0448 => Phosphate + H+ + GDP + PAS_chr1-4_0448_COP_coated  (endoplasmic reticulum)

4999. PAS_chr1-4_0448 Mature
   PAS_chr1-4_0448 => PAS_chr1-4_0448_mature  (Golgi)

5000. PAS_chr1-4_0448_mature_GLER3_final demand
   PAS_chr1-4_0448_mature => PAS_chr1-4_0448_folding  (endoplasmic reticulum)

5001. PAS_chr1-4_0458 folding into m
   PAS_chr1-4_0458_peptide => PAS_chr1-4_0458_folding  (mitochondrion)

5002. PAS_chr1-4_0458 Misfolding
   PAS_chr1-4_0458_folding => PAS_chr1-4_0458_misfolding  (mitochondrion)

5003. PAS_chr1-4_0458 Misfolding
   PAS_chr1-4_0458_misfolding => PAS_chr1-4_0458_subunit  (mitochondrion)

5004. PAS_chr1-4_0459 folding into p
   PAS_chr1-4_0459_peptide => PAS_chr1-4_0459_folding  (peroxisome)

5005. PAS_chr1-4_0459 Misfolding
   PAS_chr1-4_0459_folding => PAS_chr1-4_0459_misfolding  (peroxisome)

5006. PAS_chr1-4_0459 Misfolding
   PAS_chr1-4_0459_misfolding => PAS_chr1-4_0459_subunit  (peroxisome)

5007. PAS_chr1-4_0465 folding into m
   PAS_chr1-4_0465_peptide => PAS_chr1-4_0465_folding  (mitochondrion)

5008. PAS_chr1-4_0465 Misfolding
   PAS_chr1-4_0465_folding => PAS_chr1-4_0465_misfolding  (mitochondrion)

5009. PAS_chr1-4_0465 Misfolding
   PAS_chr1-4_0465_misfolding => PAS_chr1-4_0465_subunit  (mitochondrion)

5010. PAS_chr1-4_0468 folding into m
   PAS_chr1-4_0468_peptide => PAS_chr1-4_0468_folding  (mitochondrion)

5011. PAS_chr1-4_0468 Misfolding
   PAS_chr1-4_0468_folding => PAS_chr1-4_0468_misfolding  (mitochondrion)

5012. PAS_chr1-4_0468 Misfolding
   PAS_chr1-4_0468_misfolding => PAS_chr1-4_0468_subunit  (mitochondrion)

5013. PAS chr1-4 0470 ERAD misfold sec Kar2p complex
   16 ATP + 16 H2O + PAS_chr1-4_0470 => 16 ADP + 16 Phosphate + 16 H+ + PAS_chr1-4_0470_misf  (endoplasmic reticulum)

5014. PAS_chr1-4_0470_ERAD2B
   PAS_chr1-4_0470_misf => PAS_chr1-4_0470_misf_G1  (endoplasmic reticulum)

5015. PAS_chr1-4_0470_ER no real function3
   PAS_chr1-4_0470_misf_G1 => PAS_chr1-4_0470_misf_G2  (endoplasmic reticulum)

5016. PAS_chr1-4_0470_ER no real function4
   PAS_chr1-4_0470_misf_G2 => PAS_chr1-4_0470_misf_G3  (endoplasmic reticulum)

5017. PAS chr1-4 0470 GPImisfoldII
   PAS_chr1-4_0470_misf_G3 => PAS_chr1-4_0470_misf_G4  (endoplasmic reticulum)

5018. PAS chr1-4 0470 sec Ubc6p Ubc7p Hrd1p Hrd3p Der1p complex
   PAS_chr1-4_0470_misf_G4 => PAS_chr1-4_0470_misf_G5  (endoplasmic reticulum)

5019. PAS_chr1-4_0470_ERADM2_sec_Ubc6p_Ubc7p_Doa10p_complex
   PAS_chr1-4_0470_misf_G4 => PAS_chr1-4_0470_misf_G5  (endoplasmic reticulum)

5020. PAS_chr1-4_0470_cycle_accumulation
   PAS_chr1-4_0470_misf => PAS_chr1-4_0470_misf2  (endoplasmic reticulum)

5021. PAS chr1-4 0470 cycle accumulation sec acc kar2p complex
   160 ATP + 160 H2O + PAS_chr1-4_0470_misf2 => 160 ADP + 160 Phosphate + 160 H+ + PAS_chr1-4_0470_misfolding_acc  (endoplasmic reticulum)

5022. PAS chr1-4 0470 ERAD sec Dsk2p Rad23p Uba1p complex
   PAS_chr1-4_0470_misf_G6 => PAS_chr1-4_0470_misfolding  (cytoplasm)

5023. PAS_chr1-4_0470_degradation_misfolding_c
   PAS_chr1-4_0470_misfolding => PAS_chr1-4_0470_subunit  (cytoplasm)

5024. r_PAS_chr1-4_0470_subunit_degradation
   781 H2O + 781 ATP + PAS_chr1-4_0470_subunit => 781 H+ + 781 Phosphate + 20 L-Glutamine + 22 L-Glutamate + 781 ADP + 12 L-Methionine + 56 L-Serine + 22 L-Alanine + 24 L-Aspartate + 21 Glycine + 30 L-Asparagine + 18 L-Arginine + 12 L-Tryptophan + 36 L-Phenylalanine + 40 L-Lysine + 32 L-Tyrosine + 34 L-Threonine + 5 L-Cysteine + 95 L-Leucine + 12 L-Histidine + 38 L-Valine + 18 L-Proline + 55 L-Isoleucine  (cytoplasm)

5025. PAS_chr1-4_0470_COPII_TransM_ERGL1B_sec_Sec12p_Sar1p_Sec23p_Sec24p_Bet1p_Bos1p_complex Pre budding complex forming for soluble proteins
   H2O + GTP + PAS_chr1-4_0470 => Phosphate + H+ + GDP + PAS_chr1-4_0470_COP_coated  (endoplasmic reticulum)

5026. PAS_chr1-4_0470_COPII_TransM_ERGL1B_sec_Sec12p_Sar1p_Shl23p_Lst1p_Bet1p_Bos1p_complex Pre budding complex forming for soluble proteins
   H2O + GTP + PAS_chr1-4_0470 => Phosphate + H+ + GDP + PAS_chr1-4_0470_COP_coated  (endoplasmic reticulum)

5027. PAS_chr1-4_0470 Mature
   PAS_chr1-4_0470 => PAS_chr1-4_0470_mature  (Golgi)

5028. PAS chr1-4 0475 ERAD misfold sec Kar2p complex
   12 ATP + 12 H2O + PAS_chr1-4_0475 => 12 ADP + 12 Phosphate + 12 H+ + PAS_chr1-4_0475_misf  (endoplasmic reticulum)

5029. PAS_chr1-4_0475_ERAD2B
   PAS_chr1-4_0475_misf => PAS_chr1-4_0475_misf_G1  (endoplasmic reticulum)

5030. PAS_chr1-4_0475_ER no real function3
   PAS_chr1-4_0475_misf_G1 => PAS_chr1-4_0475_misf_G2  (endoplasmic reticulum)

5031. PAS_chr1-4_0475_ER no real function4
   PAS_chr1-4_0475_misf_G2 => PAS_chr1-4_0475_misf_G3  (endoplasmic reticulum)

5032. PAS chr1-4 0475 GPImisfoldII
   PAS_chr1-4_0475_misf_G3 => PAS_chr1-4_0475_misf_G4  (endoplasmic reticulum)

5033. PAS chr1-4 0475 sec Ubc6p Ubc7p Hrd1p Hrd3p Der1p complex
   PAS_chr1-4_0475_misf_G4 => PAS_chr1-4_0475_misf_G5  (endoplasmic reticulum)

5034. PAS_chr1-4_0475_ERADM2_sec_Ubc6p_Ubc7p_Doa10p_complex
   PAS_chr1-4_0475_misf_G4 => PAS_chr1-4_0475_misf_G5  (endoplasmic reticulum)

5035. PAS_chr1-4_0475_cycle_accumulation
   PAS_chr1-4_0475_misf => PAS_chr1-4_0475_misf2  (endoplasmic reticulum)

5036. PAS chr1-4 0475 cycle accumulation sec acc kar2p complex
   120 ATP + 120 H2O + PAS_chr1-4_0475_misf2 => 120 ADP + 120 Phosphate + 120 H+ + PAS_chr1-4_0475_misfolding_acc  (endoplasmic reticulum)

5037. PAS chr1-4 0475 ERAD sec Dsk2p Rad23p Uba1p complex
   PAS_chr1-4_0475_misf_G6 => PAS_chr1-4_0475_misfolding  (cytoplasm)

5038. PAS_chr1-4_0475_degradation_misfolding_c
   PAS_chr1-4_0475_misfolding => PAS_chr1-4_0475_subunit  (cytoplasm)

5039. r_PAS_chr1-4_0475_subunit_degradation
   614 H2O + 614 ATP + PAS_chr1-4_0475_subunit => 614 H+ + 614 Phosphate + 19 L-Glutamine + 20 L-Glutamate + 614 ADP + 4 L-Methionine + 29 L-Serine + 26 L-Alanine + 17 L-Aspartate + 17 Glycine + 22 L-Asparagine + 21 L-Arginine + 12 L-Tryptophan + 44 L-Phenylalanine + 18 L-Lysine + 27 L-Tyrosine + 37 L-Threonine + 3 L-Cysteine + 52 L-Leucine + 7 L-Histidine + 31 L-Valine + 22 L-Proline + 46 L-Isoleucine  (cytoplasm)

5040. PAS_chr1-4_0475_COPII_TransM_ERGL1B_sec_Sec12p_Sar1p_Sec23p_Sec24p_Bet1p_Bos1p_complex Pre budding complex forming for soluble proteins
   H2O + GTP + PAS_chr1-4_0475 => Phosphate + H+ + GDP + PAS_chr1-4_0475_COP_coated  (endoplasmic reticulum)

5041. PAS_chr1-4_0475_COPII_TransM_ERGL1B_sec_Sec12p_Sar1p_Shl23p_Lst1p_Bet1p_Bos1p_complex Pre budding complex forming for soluble proteins
   H2O + GTP + PAS_chr1-4_0475 => Phosphate + H+ + GDP + PAS_chr1-4_0475_COP_coated  (endoplasmic reticulum)

5042. PAS_chr1-4_0475 Mature
   PAS_chr1-4_0475 => PAS_chr1-4_0475_mature  (Golgi)

5043. PAS chr1-4 0479 ERAD misfold sec Kar2p complex
   14 ATP + 14 H2O + PAS_chr1-4_0479 => 14 ADP + 14 Phosphate + 14 H+ + PAS_chr1-4_0479_misf  (endoplasmic reticulum)

5044. PAS_chr1-4_0479_ERAD2B
   PAS_chr1-4_0479_misf => PAS_chr1-4_0479_misf_G1  (endoplasmic reticulum)

5045. PAS_chr1-4_0479_ER no real function3
   PAS_chr1-4_0479_misf_G1 => PAS_chr1-4_0479_misf_G2  (endoplasmic reticulum)

5046. PAS_chr1-4_0479_ER no real function4
   PAS_chr1-4_0479_misf_G2 => PAS_chr1-4_0479_misf_G3  (endoplasmic reticulum)

5047. PAS chr1-4 0479 GPImisfoldII
   PAS_chr1-4_0479_misf_G3 => PAS_chr1-4_0479_misf_G4  (endoplasmic reticulum)

5048. PAS_chr1-4_0479_Survaliancecplx formation of misfoled protein_Yos9p_Hrd3p_Hrd1p_Usa1p_Der1p
   PAS_chr1-4_0479_misf_G4 => PAS_chr1-4_0479_misf_G5  (endoplasmic reticulum)

5049. PAS_chr1-4_0479_cycle_accumulation
   PAS_chr1-4_0479_misf => PAS_chr1-4_0479_misf2  (endoplasmic reticulum)

5050. PAS chr1-4 0479 cycle accumulation sec acc kar2p complex
   140 ATP + 140 H2O + PAS_chr1-4_0479_misf2 => 140 ADP + 140 Phosphate + 140 H+ + PAS_chr1-4_0479_misfolding_acc  (endoplasmic reticulum)

5051. PAS chr1-4 0479 ERAD sec Dsk2p Rad23p Uba1p complex
   PAS_chr1-4_0479_misf_G6 => PAS_chr1-4_0479_misfolding  (cytoplasm)

5052. PAS_chr1-4_0479_degradation_misfolding_c
   PAS_chr1-4_0479_misfolding => PAS_chr1-4_0479_subunit  (cytoplasm)

5053. r_PAS_chr1-4_0479_subunit_degradation
   748 H2O + 748 ATP + PAS_chr1-4_0479_subunit => 748 H+ + 748 Phosphate + 12 L-Glutamine + 23 L-Glutamate + 748 ADP + 17 L-Methionine + 48 L-Serine + 57 L-Alanine + 16 L-Aspartate + 47 Glycine + 15 L-Asparagine + 23 L-Arginine + 13 L-Tryptophan + 38 L-Phenylalanine + 23 L-Lysine + 21 L-Tyrosine + 28 L-Threonine + 10 L-Cysteine + 64 L-Leucine + 8 L-Histidine + 49 L-Valine + 23 L-Proline + 42 L-Isoleucine  (cytoplasm)

5054. PAS_chr1-4_0479_COPII_TransM_ERGL1B_sec_Sec12p_Sar1p_Sec23p_Sec24p_Bet1p_Bos1p_complex Pre budding complex forming for soluble proteins
   H2O + GTP + PAS_chr1-4_0479 => Phosphate + H+ + GDP + PAS_chr1-4_0479_COP_coated  (endoplasmic reticulum)

5055. PAS_chr1-4_0479_COPII_TransM_ERGL1B_sec_Sec12p_Sar1p_Shl23p_Lst1p_Bet1p_Bos1p_complex Pre budding complex forming for soluble proteins
   H2O + GTP + PAS_chr1-4_0479 => Phosphate + H+ + GDP + PAS_chr1-4_0479_COP_coated  (endoplasmic reticulum)

5056. PAS_chr1-4_0479 Mature
   PAS_chr1-4_0479 => PAS_chr1-4_0479_mature  (Golgi)

5057. PAS_chr1-4_0487 folding into m
   PAS_chr1-4_0487_peptide => PAS_chr1-4_0487_folding  (mitochondrion)

5058. PAS_chr1-4_0487 Misfolding
   PAS_chr1-4_0487_folding => PAS_chr1-4_0487_misfolding  (mitochondrion)

5059. PAS_chr1-4_0487 Misfolding
   PAS_chr1-4_0487_misfolding => PAS_chr1-4_0487_subunit  (mitochondrion)

5060. PAS_chr1-4_0514 folding into m
   PAS_chr1-4_0514_peptide => PAS_chr1-4_0514_folding  (mitochondrion)

5061. PAS_chr1-4_0514 Misfolding
   PAS_chr1-4_0514_folding => PAS_chr1-4_0514_misfolding  (mitochondrion)

5062. PAS_chr1-4_0514 Misfolding
   PAS_chr1-4_0514_misfolding => PAS_chr1-4_0514_subunit  (mitochondrion)

5063. PAS_chr1-4_0538 folding into p
   PAS_chr1-4_0538_peptide => PAS_chr1-4_0538_folding  (peroxisome)

5064. PAS_chr1-4_0538 Misfolding
   PAS_chr1-4_0538_folding => PAS_chr1-4_0538_misfolding  (peroxisome)

5065. PAS_chr1-4_0538 Misfolding
   PAS_chr1-4_0538_misfolding => PAS_chr1-4_0538_subunit  (peroxisome)

5066. PAS_chr1-4_0558 folding into m
   PAS_chr1-4_0558_peptide => PAS_chr1-4_0558_folding  (mitochondrion)

5067. PAS_chr1-4_0558 Misfolding
   PAS_chr1-4_0558_folding => PAS_chr1-4_0558_misfolding  (mitochondrion)

5068. PAS_chr1-4_0558 Misfolding
   PAS_chr1-4_0558_misfolding => PAS_chr1-4_0558_subunit  (mitochondrion)

5069. PAS_chr1-4_0570 folding into vm
   PAS_chr1-4_0570_peptide => PAS_chr1-4_0570_folding  (vacuolar membrane)